Drug metabolism in Staphylococcus aureus subsp aureus CGS01
Subsystem of AGORA2 Staphylococcus aureus subsp aureus CGS01, a genome-scale metabolic model of Staphylococcus aureus subsp aureus CGS01, version 2.01. It holds 7 reactions and 4 genes.

1. 5-aminosalicylic acid acetylation (AC5ASAe)
   5-Aminosalicylic Acid (Mesalamine) [extracellular space] + Acetyl-CoA [cytosol] => N-Acetyl-5-Aminosalicylic Acid [extracellular space] + CoA [cytosol]
   Genes: 543539.3.885_49.peg

2. Glycerone Phosphate Phosphohydrolase (Fostamatinib) (ALKP_R788e)
   O2 [extracellular space] + R788 (Fostamatinib) [extracellular space] => CO2 [extracellular space] + H+ [cytosol] + phosphate [cytosol] + R406 [extracellular space]
   Genes: 543539.3.1659.peg

3. Chloramphenicol Microbiota nitroreduction (CAP_NR)
   Chloramphenicol + H+ + NADPH <=> H2O + NADP+ + Nitrosochloramphenicol  (cytosol)
   Genes: 543539.3.1554.peg

4. Clonazepam Microbiota nitroreduction (CZP_NR)
   Clonazepam + 3 H+ + 3 NADPH <=> 7-Aminoclonazepam + 2 H2O + 3 NADP+  (cytosol)
   Genes: 543539.3.1554.peg

5. Cytidine Deaminase (Gemcitabine) (DFDCYTDD)
   Gemcitabine + H2O + H+ => 2,2-Difluorodeoxyuridine + Ammonium  (cytosol)
   Genes: 543539.3.118.peg

6. 5-aminosalicylic acid acetylation (ISNZDAe)
   Acetyl-CoA [cytosol] + Isoniazid [extracellular space] <=> N-Acetylisoniazid [extracellular space] + CoA [cytosol]
   Genes: 543539.3.885_49.peg

7. Nitrazepam Microbiota nitroreduction (NZP_NR)
   3 H+ + 3 NADPH + Nitrazepam, Benzalin, Neozepam <=> 7-Amino Nitrozepam + 2 H2O + 3 NADP+  (cytosol)
   Genes: 543539.3.1554.peg